One subsystem of AGORA2 Acinetobacter baumannii OIFC137, a genome-scale metabolic model of Acinetobacter baumannii OIFC137, version 2.01: 11 reactions and 8 genes.

- apoprotein + CoA -> acyl carrier protein + H+ + adenosine 3,5-bismonophosphate(4-) in the cytosol. acyl-carrier protein synthase (EC 2.7.8.7), no gene assigned.
- 3-methyl-2-oxobutanoate + H2O + 5,10-Methylenetetrahydrofolate -> 2-Dehydropantoate + 5,6,7,8-Tetrahydrofolate in the cytosol. 3-methyl-2-oxobutanoate hydroxymethyltransferase (EC 2.1.2.11), encoded by 903889.3.3309.peg.
- 2-Dehydropantoate + H+ + NADPH <-> NADP+ + (R)-Pantoate in the cytosol. 2 dehydropantoate 2 reductase (EC 1.1.1.169), encoded by ACIN3137_RS20645.
- beta-alanine + ATP + (R)-Pantoate -> AMP + H+ + (R)-Pantothenate + Diphosphate in the cytosol. pantothenate synthase (EC 6.3.2.1), encoded by 903889.3.3310.peg.
- ATP + (R)-Pantothenate -> D-4-Phosphopantothenate + ADP + H+ in the cytosol. Pantothenate Kinase (EC 2.7.1.33), encoded by 903889.3.3461_9.peg.
- D-4-Phosphopantothenate + ATP + L-cysteine -> N-((R)-4-Phosphopantothenoyl)-L-cysteine + AMP + H+ + Diphosphate in the cytosol. Phosphopantothenate-Cysteine Ligase (EC 6.3.2.-, 6.3.2.5), encoded by ACIN3137_RS15385.
- N-((R)-4-Phosphopantothenoyl)-L-cysteine + H+ -> CO2 + Pantetheine 4-phosphate in the cytosol. Phosphopantothenoylcysteine Decarboxylase (EC 4.1.1.36), encoded by 903889.3.2192.peg.
- ATP + H+ + Pantetheine 4-phosphate -> Dephospho-CoA + Diphosphate in the cytosol. Phosphopantetheine Adenylyltransferase (Ec 2.7.7.3), encoded by 903889.3.3507_15.peg.
- ATP + Dephospho-CoA -> ADP + CoA + H+ in the cytosol. Dephospho Coenzyme A Kinase (EC 2.7.1.24), encoded by 903889.3.3037_12.peg.
- ATP + pantetheine <-> ADP + H+ + Pantetheine 4-phosphate in the cytosol. ATP:Pantothenate 4-Phosphotransferase (EC 2.7.1.33), encoded by 903889.3.3461_9.peg.
- D-4-Phosphopantothenate + CTP + L-cysteine -> N-((R)-4-Phosphopantothenoyl)-L-cysteine + CMP + H+ + Diphosphate in the cytosol. (R)-4-Phosphopantothenate:L-Cysteine Ligase Ec:6.3.2.5, encoded by 903889.3.2192.peg.

Subsystem: CoA synthesis